AGORA 1.03 Clostridium sp. 7_2_43FAA: Bile acid metabolism
Organism: Clostridium sp. 7_2_43FAA
4 reactions and 1 gene.

reaction | equation | compartment | EC | gene rule | PMID
GCDCHOLBHSe: Glycochenodeoxycholate hydrolysis by bile salt hydrolase (EC 3.5.1.24) | glycochenodeoxycholate + Water → chenodeoxycholate + Glycine + proton | extracellular space | - | 457396.3.peg.96 | -
GCHOLBHSe: Glycocholate hydrolysis by bile salt hydrolase (EC 3.5.1.24) | glycocholate + Water → Cholate + Glycine + proton | extracellular space | - | 457396.3.peg.96 | -
TCDCHOLBHSe: Taurochenodeoxycholate hydrolysis by bile salt hydrolase (EC 3.5.1.24, EC 3.5.1.74) | Water + taurochenodeoxycholate → chenodeoxycholate + proton + Taurine | extracellular space | - | 457396.3.peg.96 | -
TCHOLBHSe: Taurocholate hydrolysis by bile salt hydrolase (EC 3.5.1.24) | Water + taurocholate → Cholate + proton + Taurine | extracellular space | - | 457396.3.peg.96 | -